newOryzae (nachonase/corOryzae): Glycolysis / Gluconeogenesis
Organism: an organism or community that the file does not name
25 reactions and 50 genes.

1. phosphoenolpyruvate carboxykinase (ATP), EC 4.1.1.49
   atp + oxaloacetate => adp + co2 + phosphoenolpyruvate  (cytosol)
   Genes: OAory_01065010
   Note: Included by getModelFromHomology

2. 2-phospho-D-glycerate hydro-lyase (phosphoenolpyruvate-forming), EC 4.2.1.11
   2-phospho-d-glycerate <=> h2o + phosphoenolpyruvate  (cytosol)
   Genes: OAory_01065890
   Note: Included by getModelFromHomology

3. pyruvate kinase, EC 2.7.1.40
   adp + phosphoenolpyruvate => atp + pyruvate  (cytosol)
   Genes: OAory_01000800
   Note: Included by getModelFromHomology

4. ethanol:NADP+ oxidoreductase, EC 1.1.1.2
   ethanol + nadp(+) <=> acetaldehyde + nadph  (cytosol)
   Genes: OAory_01002560 or OAory_01026470 or OAory_01043040 or OAory_01060160 or OAory_01102500
   Note: Included by getModelFromHomology

5. ethanol:NAD+ oxidoreductase, EC 1.1.1.1
   ethanol + nad(+) <=> acetaldehyde + nadh  (cytosol)
   Genes: OAory_01005520 or OAory_01012690 or OAory_01048490 or OAory_01054780 or OAory_01055110 or OAory_01074080 or OAory_01112540
   Note: Included by getModelFromHomology

6. acetate:CoA ligase (AMP-forming), EC 6.2.1.1
   acetate + atp + CoA => acetyl-coa + amp + diphosphate  (cytosol)
   Genes: OAory_01049590 or OAory_01057220
   Note: Included by getModelFromHomology

7. ethanol:NAD+ oxidoreductase, EC 1.1.1.1
   nad(+) + ethanol <=> acetaldehyde + nadh  (mitochondria)
   Genes: OAory_01012690 or OAory_01048490 or OAory_01054780 or OAory_01112540
   Note: Included by getModelFromHomology

8. spontaneous conversion
   3 d-glucose <=> alpha-d-glucose + 2 beta-d-glucose  (extracellular)
   Note: additional rxns from iNR1329 model

9. spontaneous conversion
   3 d-glucose <=> alpha-d-glucose + 2 beta-d-glucose  (cytosol)
   Note: additional rxns from iNR1329 model

10. D-glucose 1-epimerase, EC 5.1.3.3
   alpha-d-glucose <=> beta-d-glucose  (cytosol)
   Genes: OAory_01028140 or OAory_01079580 or OAory_01101650
   Note: Included by getModelFromHomology

11. ATP:beta-D-glucose 6-phosphotransferase, EC 2.7.1.2, 2.7.1.1
   atp + beta-d-glucose => adp + beta-d-glucose 6-phosphate  (cytosol)
   Genes: OAory_01013110 or OAory_01013790 or OAory_01071180 or OAory_01108740
   Note: Included by getModelFromHomology

12. beta-D-glucose 6-phosphate ketol-isomerase, EC 5.3.1.9
   beta-d-fructofuranose 6-phosphate <=> beta-d-glucose 6-phosphate  (cytosol)
   Genes: OAory_01092830
   Note: Included by getModelFromHomology

13. alpha-D-glucose 6-phosphate ketol-isomerase, EC 5.3.1.9
   alpha-d-glucose 6-phosphate <=> beta-d-glucose 6-phosphate  (cytosol)
   Genes: OAory_01092830
   Note: Included by getModelFromHomology

14. ATP:alpha-D-glucose 6-phosphotransferase, EC 2.7.1.1, 2.7.1.2
   alpha-d-glucose + atp => adp + alpha-d-glucose 6-phosphate  (cytosol)
   Genes: OAory_01013110 or OAory_01013790 or OAory_01053950 or OAory_01071180 or OAory_01075150 or OAory_01108740
   Note: Included by getModelFromHomology

15. alpha-D-glucose 6-phosphate ketol-isomerase, EC 5.3.1.9
   alpha-d-glucose 6-phosphate <=> beta-d-fructofuranose 6-phosphate  (cytosol)
   Genes: OAory_01092830
   Note: Included by getModelFromHomology

16. phosphofructokinase, EC 2.7.1.11
   atp + beta-d-fructofuranose 6-phosphate => adp + beta-d-fructofuranose 1,6-bisphosphate  (cytosol)
   Genes: OAory_01041240 or OAory_01054910
   Note: Included by getModelFromHomology

17. fructose-bisphosphate aldolase, EC 4.1.2.13
   beta-d-fructofuranose 1,6-bisphosphate <=> d-glyceraldehyde 3-phosphate + glycerone phosphate  (cytosol)
   Genes: OAory_01018340 or OAory_01041800 or OAory_01050960 or OAory_01052960 or OAory_01060380 or OAory_01107450
   Note: Included by getModelFromHomology

18. D-glyceraldehyde-3-phosphate aldose-ketose-isomerase, EC 5.3.1.1
   d-glyceraldehyde 3-phosphate <=> glycerone phosphate  (cytosol)
   Genes: OAory_01033650 or OAory_01068080
   Note: Included by getModelFromHomology

19. glyceraldehyde-3-phosphate dehydrogenase, EC 1.2.1.12
   d-glyceraldehyde 3-phosphate + nad(+) + phosphate <=> 3-phospho-d-glyceroyl phosphate + nadh  (cytosol)
   Genes: OAory_01055530 or OAory_01090800 or OAory_01099870
   Note: Included by getModelFromHomology

20. phosphoglycerate kinase, EC 2.7.2.3
   3-phospho-d-glyceroyl phosphate + adp <=> 3-phospho-d-glycerate + atp  (cytosol)
   Genes: OAory_01104040
   Note: Included by getModelFromHomology

21. phosphoglycerate mutase, EC 5.4.2.1
   3-phospho-d-glycerate <=> 2-phospho-d-glycerate  (cytosol)
   Genes: OAory_01003010 or OAory_01070940 or OAory_01088690
   Note: Included by getModelFromHomology

22. fructose-1,6-bisphosphatase, EC 3.1.3.11
   beta-d-fructofuranose 1,6-bisphosphate + h2o => beta-d-fructofuranose 6-phosphate + phosphate  (cytosol)
   Genes: OAory_01057390
   Note: Included by getModelFromHomology

23. pyruvate:[dihydrolipoyllysine-residue acetyltransferase]-lipoyllysine 2-oxidoreductase (decarboxylating, acceptor-acetylating), EC 1.2.4.1
   lipoamide-[enzyme] + pyruvate => co2 + s-acetyldihydrolipoamide-[enzyme]  (mitochondria)
   Genes: OAory_01064060 or OAory_01080780
   Note: Included by getModelFromHomology

24. acetyl-CoA:enzyme N6-(dihydrolipoyl)lysine S-acetyltransferase, EC 2.3.1.12
   CoA + s-acetyldihydrolipoamide-[enzyme] => acetyl-coa + dihydrolipoamide-[enzyme]  (mitochondria)
   Genes: OAory_01010240 or OAory_01072720
   Note: Included by getModelFromHomology

25. dihydrolipoamide:NAD+ oxidoreductase, EC 1.8.1.4
   dihydrolipoamide-[enzyme] + nad(+) => lipoamide-[enzyme] + nadh  (mitochondria)
   Genes: OAory_01091400
   Note: Included by getModelFromHomology

Genes: OAory_01028140, OAory_01079580, OAory_01101650, OAory_01013110, OAory_01013790, OAory_01053950, OAory_01071180, OAory_01075150, OAory_01108740, OAory_01092830, OAory_01041240, OAory_01054910, OAory_01018340, OAory_01041800, OAory_01050960, OAory_01052960, OAory_01060380, OAory_01107450, OAory_01033650, OAory_01068080, OAory_01055530, OAory_01090800, OAory_01099870, OAory_01003010, OAory_01070940, OAory_01088690, OAory_01065890, OAory_01000800, OAory_01057390, OAory_01065010, OAory_01002560, OAory_01026470, OAory_01043040, OAory_01060160, OAory_01102500, OAory_01005520, OAory_01012690, OAory_01048490, OAory_01054780, OAory_01055110, OAory_01074080, OAory_01112540, OAory_01064060, OAory_01080780, OAory_01010240, OAory_01072720, OAory_01091400, OAory_01049590, OAory_01057220, OAory_01104040